One subsystem of Path2Models BMID000000140475, a genome-scale metabolic model of Streptococcus pneumoniae (strain P1031): 9 reactions and 10 genes.
The model assigns no subsystems; reactions are grouped by the KEGG pathway of their KEGG reaction, so a group may be only a fragment of its pathway. Arrows are two-way because the pipeline did not curate directions.

1. 6-phospho-D-gluconate:NADP+ 2-oxidoreductase (decarboxylating), EC 1.1.1.-, 1.1.1.44
   CO(2) + D-ribulose 5-phosphate(2-) + NADPH <=> 6-phosphonatooxy-D-gluconate + NADP(+)  (intracellular)
   Genes: SPP_0413 or MetaCyc_GHE7_406_MONOMER

2. D-glucose-6-phosphate:NADP+ 1-oxidoreductase, EC 1.1.1.49
   H(+) + 6-O-phosphono-D-glucono-1,5-lactone + NADPH <=> NADP(+) + beta-D-glucose 6-phosphate(2-)  (intracellular)
   Genes: SPP_1280 or MetaCyc_GHE7_1256_MONOMER

3. glutathione:NADP+ oxidoreductase, EC 1.6.4.2, 1.8.1.7
   H(+) + glutathione disulfide(2-) + NADPH <=> NADP(+) + 2 glutathione  (intracellular)
   Genes: SPP_0793 or MetaCyc_GHE7_776_MONOMER

4. glutathione:hydrogen-peroxide oxidoreductase, EC 1.11.1.9
   hydrogen peroxide + 2 glutathione <=> glutathione disulfide(2-) + 2 H2O  (intracellular)
   Genes: SPP_0349

5. S-adenosylmethioninamine:spermidine 3-aminopropyltransferase, EC 2.5.1.16, 2.5.1.22
   H(+) + 5'-S-methyl-5'-thioadenosine + spermine(4+) <=> spermidine(3+) + S-adenosylmethioninaminium  (intracellular)
   Genes: SPP_0926 or MetaCyc_GHE7_910_MONOMER

6. S-adenosylmethioninamine:putrescine 3-aminopropyltransferase, EC 2.5.1.16
   H(+) + spermidine(3+) + 5'-S-methyl-5'-thioadenosine <=> putrescine + S-adenosylmethioninaminium  (intracellular)
   Genes: SPP_0926 or MetaCyc_GHE7_910_MONOMER

7. S-adenosylmethioninamine:cadaverine 3-aminopropyltransferase, EC 2.5.1.16
   H(+) + 5'-S-methyl-5'-thioadenosine + aminopropylcadaverine <=> S-adenosylmethioninaminium + cadaverine  (intracellular)
   Genes: SPP_0926

8. R04951, EC 3.4.11.1, 3.4.11.2, 3.4.11.23, 3.4.13.-
   H2O + R-S-Cysteinylglycine <=> S-alkyl-L-cysteine + glycine  (intracellular)
   Genes: SPP_0806

9. L-cysteinylglycine dipeptidase, EC 3.4.11.1, 3.4.11.2, 3.4.11.23, 3.4.13.-, 3.4.13.18, 3.4.13.3
   H2O + L-cysteinylglycine <=> glycine + L-cysteine zwitterion  (intracellular)
   Genes: SPP_0806

Subsystem: Glutathione metabolism